One subsystem of AGORA 1.03 Mesorhizobium loti MAFF303099, a genome-scale metabolic model of Mesorhizobium loti MAFF303099: 11 reactions and 11 genes.

reaction | equation | compartment | EC | gene rule | PMID
2-Aminoadipate Transaminase, Irreversible | L-2-aminoadipate(1-) + 2-Oxoglutarate ⇌ 2-oxoadipate(2-) + L-glutamate(1-) | cytosol | - | g.571.peg.267 | -
L,L-diaminopimelate aminotransferase | LL-2,6-Diaminoheptanedioate + 2-Oxoglutarate ⇌ L-glutamate(1-) + H2O + H+ + 2,3,4,5-Tetrahydrodipicolinate | cytosol | - | - | -
Dihydrodipicolinate reductase (NADPH), reversible | 2,3-Dihydrodipicolinate + H+ + NADPH ⇌ NADP+ + 2,3,4,5-Tetrahydrodipicolinate | cytosol | - | - | -
tetrahydrodipicolinate succinylase | H2O + Succinyl-CoA + 2,3,4,5-Tetrahydrodipicolinate → CoA + N-Succinyl-2-L-amino-6-oxoheptanedioate | cytosol | 2.3.1.117 | g.571.peg.3961 or g.571.peg.3961 | -
Lysine biosynthesis AAA pathway 2/AcetylCoA to Lysine | N2-Acetyl-L-aminoadipyl-delta-phosphate + NADPH → N2-Acetyl-L-aminoadipate semialdehyde + NADP+ + phosphate | cytosol | - | g.571.peg.2693 | -
N-acetyl-L,L-diaminopimelate deacetylase | H2O + N6-Acetyl-LL-2,6-diaminoheptanedioate ⇌ LL-2,6-Diaminoheptanedioate + acetate | cytosol | 3.5.1.47 | g.571.peg.6615 or g.571.peg.1491 or g.571.peg.4991 | -
diaminopimelate epimerase | LL-2,6-Diaminoheptanedioate ⇌ meso-2,6-Diaminoheptanedioate | cytosol | 5.1.1.7 | g.571.peg.2938 | -
diaminopimelate decarboxylase | meso-2,6-Diaminoheptanedioate + H+ → CO2 + L-lysinium(1+) | cytosol | 4.1.1.20 | g.571.peg.1539 | -
Lysine 2,3-aminomutase (EC 5.4.3.2) | L-lysinium(1+) ⇌ (3S)-3,6-Diaminohexanoate | cytosol | 5.4.3.2 | g.571.peg.233 or g.571.peg.4898 | -
L-2-Amino-6-oxopimelate conversion to 2,3,4,5-Tetrahydrodipicolinate (spontaneous) | L-2-Amino-6-oxopimelate → H2O + H+ + 2,3,4,5-Tetrahydrodipicolinate | cytosol | - | unknown gene | -
succinyl-diaminopimelate desuccinylase | H2O + N-Succinyl-LL-2,6-diaminoheptanedioate → LL-2,6-Diaminoheptanedioate + Succinate | cytosol | 3.5.1.18 | g.571.peg.3107 | -

Genes: g.571.peg.267, g.571.peg.2693, g.571.peg.6615, g.571.peg.1491, g.571.peg.4991, g.571.peg.1539, g.571.peg.2938, g.571.peg.233, g.571.peg.4898, g.571.peg.3107, g.571.peg.3961

Subsystem: Lysine metabolism